Purine metabolism in Yarrowia lipolytica
Subsystem of v4.1.2 (JBiaggi/GECKO), a genome-scale metabolic model of Yarrowia lipolytica. It holds 118 reactions and 52 genes.

reaction | equation | compartment | EC | gene rule | PMID
3',5'-cyclic-nucleotide phosphodiesterase | 2.08931 prot_Q6CHK1 + 3',5'-cyclic dAMP + H2O -> dAMP + H+ | cytoplasm | 3.1.4.53 | YALI0A08041g | -
3',5'-cyclic-nucleotide phosphodiesterase | 1.69704 prot_Q6CHK1 + 3',5'-cyclic IMP + H2O -> H+ + IMP | cytoplasm | 3.1.4.53 | YALI0A08041g | -
5'-nucleotidase (IMP) | 51.923 prot_Q6C673 + H2O + IMP -> inosine + phosphate | cytoplasm | 3.1.3.99 | YALI0E11913g | 12735798
inosine phosphorylase | 0.000316399 prot_Q6BZX6 + inosine + phosphate -> alpha-D-ribose 1-phosphate + hypoxanthine | cytoplasm | 2.4.2.1 | YALI0F30129g | 23670538
phosphopentomutase | 1.01158 prot_Q6C7B8 + alpha-D-ribose 1-phosphate -> ribose-5-phosphate | cytoplasm | 5.4.2.2, 5.4.2.7 | YALI0E02090g | -
phosphopentomutase (reversible) | 1.94843 prot_Q6C7B8 + ribose-5-phosphate -> alpha-D-ribose 1-phosphate | cytoplasm | 5.4.2.2, 5.4.2.7 | YALI0E02090g | -
phosphopentomutase | 7.97538 prot_Q6C7B1 + alpha-D-ribose 1-phosphate -> ribose-5-phosphate | cytoplasm | 5.4.2.2, 5.4.2.7 | YALI0E02244g | -
phosphopentomutase (reversible) | 6.40633 prot_Q6C7B1 + ribose-5-phosphate -> alpha-D-ribose 1-phosphate | cytoplasm | 5.4.2.2, 5.4.2.7 | YALI0E02244g | -
guanosine phosphorylase (reversible) | 0.0560707 prot_Q6BZX6 + alpha-D-ribose 1-phosphate + guanine -> guanosine + phosphate | cytoplasm | 2.4.2.1 | YALI0F30129g | 23670538
guanosine phosphorylase | 0.0101132 prot_Q6BZX6 + guanosine + phosphate -> alpha-D-ribose 1-phosphate + guanine | cytoplasm | 2.4.2.1 | YALI0F30129g | 23670538
inosine phosphorylase (reversible) | 0.0697572 prot_Q6BZX6 + alpha-D-ribose 1-phosphate + hypoxanthine -> inosine + phosphate | cytoplasm | 2.4.2.1 | YALI0F30129g | 23670538
guanine deaminase | 0.0213739 prot_Q6C4L7 + guanine + H+ + H2O -> 9H-xanthine + ammonium | cytoplasm | 3.5.4.3 | YALI0E25740g | 15565584
xanthine dehydrogenase | 5.05835 prot_Q6CHN2 + 9H-xanthine + H2O + NAD -> urate + H+ + NADH | cytoplasm | 1.17.1.4 | YALI0A06974g | -
urate oxidase | urate + 0.538735 prot_Q6C2B4 + H2O + oxygen -> 5-hydroxyisourate + hydrogen peroxide | cytoplasm | 1.7.3.3 | YALI0F09251g | -
hydroxyisourate hydrolase | 5-hydroxyisourate + 0.0248902 prot_Q6C0Q5 + H2O -> OHCU | cytoplasm | 3.5.2.17 | YALI0F22605g | -
OHCU decarboxylase | OHCU + 0.33097 prot_Q6CI68 -> allantoin + CO2 | cytoplasm | 4.1.1.97 | YALI0A01111g | -
allantoinase, reaction | 0.0328307 prot_Q6C0N2 + allantoin + H2O -> allantoate + H+ | cytoplasm | 3.5.2.5 | YALI0F23243g | 4604238
allantoate amidinohydrolase | 0.00739267 prot_Q6C8N1 + allantoate + H2O -> urea + ureidoglycolic acid | cytoplasm | 3.5.3.4 | YALI0D18337g | 4604238
allantoate amidinohydrolase (reversible) | 0.00181146 prot_Q6C8N1 + urea + ureidoglycolic acid -> allantoate + H2O | cytoplasm | 3.5.3.4 | YALI0D18337g | 4604238
allantoinase, reaction (reversible) | 1.26289 prot_Q6C0N2 + allantoate + H+ -> allantoin + H2O | cytoplasm | 3.5.2.5 | YALI0F23243g | 4604238
OHCU decarboxylase (reversible) | 0.0102153 prot_Q6CI68 + allantoin + CO2 -> OHCU | cytoplasm | 4.1.1.97 | YALI0A01111g | -
ureidoglycolate hydrolase | 0.166055 prot_Q6C2M0 + 2 H+ + H2O + ureidoglycolic acid -> 2 ammonium + CO2 + glyoxylate | cytoplasm | 4.3.2.3 | YALI0F06710g | 1776360
guanine phosphoribosyltransferase | 1.50064 prot_Q6C5M6 + guanine + PRPP -> diphosphate + GMP | cytoplasm | 2.4.2.8 | YALI0E16753g | -
guanylate kinase | 0.0146602 prot_Q6CBQ9 + ATP + GMP -> ADP + GDP | cytoplasm | 2.7.4.8 | YALI0C16434g | -
guanylate kinase (GMP:dATP) | 0.0146602 prot_Q6CBQ9 + dATP + GMP -> dADP + GDP | cytoplasm | 2.7.4.8 | YALI0C16434g | -
guanylate kinase (GMP:dATP) (reversible) | 4.43804 prot_Q6CBQ9 + dADP + GDP -> dATP + GMP | cytoplasm | 2.7.4.8 | YALI0C16434g | -
nucleoside diphosphate kinase | 0.00228644 prot_Q6C2B5 + ATP + dADP -> ADP + dATP | cytoplasm | 2.7.4.6 | YALI0F09229g | -
phosphoribosylpyrophosphate synthetase | 0.931559 prot_Q6C3T1 + 1.07584 prot_Q6CG51 + ATP + ribose-5-phosphate -> AMP + H+ + PRPP | cytoplasm | 2.7.6.1 | YALI0E32351g and YALI0B00836g | 10212224
adenine phosphoribosyltransferase | 0.596314 prot_Q6CA53 + adenine + PRPP -> AMP + diphosphate | cytoplasm | 2.4.2.7 | YALI0D05797g | 9864350
hypoxanthine phosphoribosyltransferase (Hypoxanthine) | 1.33762 prot_Q6C5M6 + hypoxanthine + PRPP -> diphosphate + IMP | cytoplasm | 2.4.2.8 | YALI0E16753g | -
adenylosuccinate synthase | 2.40621 prot_Q6C482 + GTP + IMP + L-aspartate -> adenylo-succinate + GDP + 2 H+ + phosphate | cytoplasm | 6.3.4.4 | YALI0E28963g | -
adenylosuccinate lyase | 2.12957 prot_Q6CE97 + adenylo-succinate -> AMP + fumarate | cytoplasm | 4.3.2.2 | YALI0B17402g | -
adenylosuccinate lyase (reversible) | 0.880385 prot_Q6CE97 + AMP + fumarate -> adenylo-succinate | cytoplasm | 4.3.2.2 | YALI0B17402g | -
IMP dehydrogenase | 6.39216 prot_Q6C897 + H2O + IMP + NAD -> H+ + NADH + xanthosine-5-phosphate | cytoplasm | 1.1.1.205 | YALI0D21530g | 11003640
GMP synthase | 2.545 prot_Q6CEF3 + ATP + H2O + L-glutamine + xanthosine-5-phosphate -> AMP + diphosphate + GMP + 2 H+ + L-glutamate | cytoplasm | 6.3.5.2 | YALI0B16104g | -
inosine monophosphate cyclohydrolase (reversible) | 38.2987 prot_Q6C7Y2 + H2O + IMP -> phosphoribosyl-formamido-carboxamide | cytoplasm | 2.1.2.3, 3.5.4.10 | YALI0D24409g | -
inosine monophosphate cyclohydrolase | 2.08773 prot_Q6C7Y2 + phosphoribosyl-formamido-carboxamide -> H2O + IMP | cytoplasm | 2.1.2.3, 3.5.4.10 | YALI0D24409g | -
phosphoribosylaminoimidazolecarboxamide formyltransferase (reversible) | 135.199 prot_Q6C7Y2 + phosphoribosyl-formamido-carboxamide + THF -> 10-formyl-THF + AICAR | cytoplasm | 2.1.2.3, 3.5.4.10 | YALI0D24409g | -
glycinamide ribotide transformylase | 0.467695 prot_Q6CAG1 + 10-formyl-THF + 5-phospho-ribosyl-glycineamide -> 5'-phosphoribosyl-N-formylglycineamide + H+ + THF | cytoplasm | 2.1.2.2 | YALI0D03069g | -
5'-phosphoribosylformyl glycinamidine synthetase | 3.14399 prot_Q6BZY1 + 5'-phosphoribosyl-N-formylglycineamide + ATP + H2O + L-glutamine -> 5'-phosphoribosyl-N-formylglycineamidine + ADP + H+ + L-glutamate + phosphate | cytoplasm | 6.3.5.3 | YALI0F30019g | -
phopshoribosylaminoimidazole synthetase | 3.32377 prot_Q99148 + 5'-phosphoribosyl-N-formylglycineamidine + ATP -> 5'-phosphoribosyl-5-aminoimidazole + ADP + 2 H+ + phosphate | cytoplasm | 6.3.3.1, 6.3.4.13 | YALI0F21010g | -
phosphoribosylaminoimidazole-carboxylase | 1.65559 prot_Q6CDK7 + 5'-phosphoribosyl-5-aminoimidazole + ATP + CO2 + H2O -> ADP + H+ + phosphate + phosphoribosyl-carboxy-aminoimidazole | cytoplasm | 4.1.1.21 | YALI0B23188g | -
phosphoribosyl amino imidazolesuccinocarbozamide synthetase | 4.35539 prot_Q6C3Q2 + ATP + L-aspartate + phosphoribosyl-carboxy-aminoimidazole -> 5'-phosphoribosyl-4-(N-succinocarboxamide)-5-aminoimidazole + ADP + H+ + phosphate | cytoplasm | 6.3.2.6 | YALI0E33033g | -
adenylosuccinate lyase (AICAR) | 2.01445 prot_Q6CE97 + 5'-phosphoribosyl-4-(N-succinocarboxamide)-5-aminoimidazole -> AICAR + fumarate | cytoplasm | 4.3.2.2 | YALI0B17402g | -
phosphoribosylaminoimidazolecarboxamide formyltransferase | 3.61256 prot_Q6C7Y2 + 10-formyl-THF + AICAR -> phosphoribosyl-formamido-carboxamide + THF | cytoplasm | 2.1.2.3, 3.5.4.10 | YALI0D24409g | -
phosphoribosylpyrophosphate amidotransferase | 5.32964 prot_Q6CEI8 + H2O + L-glutamine + PRPP -> 5-phosphoribosylamine + diphosphate + L-glutamate | cytoplasm | 2.4.2.14 | YALI0B15304g | -
phosphoribosylglycinamidine synthetase | 7.7238 prot_Q99148 + 5-phosphoribosylamine + ATP + L-glycine -> 5-phospho-ribosyl-glycineamide + ADP + H+ + phosphate | cytoplasm | 6.3.3.1, 6.3.4.13 | YALI0F21010g | -
glycinamide ribonucleotide transformylase | 6.32071 prot_Q6CDK7 + 5-phospho-ribosyl-glycineamide + ATP + formate -> 5'-phosphoribosyl-N-formylglycineamide + ADP + phosphate | cytoplasm | 2.1.2.- | YALI0B23188g | -
phosphoribosylpyrophosphate synthetase | 0.870512 prot_Q6C0G0 + 1.31032 prot_Q6CER7 + ATP + ribose-5-phosphate -> AMP + H+ + PRPP | cytoplasm | 2.7.6.1 | YALI0F25047g and YALI0B13552g | 10212224
3',5'-cyclic-nucleotide phosphodiesterase | 1.2317 prot_Q6CHK1 + 3',5'-cyclic CMP + H2O -> CMP + H+ | cytoplasm | 3.1.4.53 | YALI0A08041g | -
adenosine kinase | 0.410545 prot_Q6C0M3 + adenosine + ATP -> ADP + AMP + H+ | cytoplasm | 2.7.1.20 | YALI0F23463g | -
adenosine monophosphate deaminase | 6.41219 prot_Q6C690 + AMP + H+ + H2O -> ammonium + IMP | cytoplasm | 3.5.4.6 | YALI0E11495g | -
adenylate cyclase | 0.0137013 prot_Q6CE40 + ATP -> 3',5'-cyclic AMP + diphosphate | cytoplasm | 4.6.1.1 | YALI0B18759g | -
3',5'-cyclic-nucleotide phosphodiesterase | 1.61478 prot_Q6CHK1 + 3',5'-cyclic AMP + H2O -> AMP + H+ | cytoplasm | 3.1.4.17, 3.1.4.53 | YALI0A08041g | -
3',5'-cyclic-nucleotide phosphodiesterase | 2.42299 prot_Q6C3S3 + 3',5'-cyclic AMP + H2O -> AMP + H+ | cytoplasm | 3.1.4.17, 3.1.4.53 | YALI0E32527g | -
adenylate kinase | 0.00872307 prot_Q6CG57 + AMP + ATP -> 2 ADP | cytoplasm | 2.7.4.3 | YALI0B00704g | -
adenylate kinase | 0.227964 prot_Q6C0A1 [cytoplasm] + AMP [mitochondrion] + ATP [mitochondrion] -> 2 ADP [mitochondrion] | several | 2.7.4.10 | YALI0F26521g | -
adenylate kinase (GTP) | 0.227964 prot_Q6C0A1 [cytoplasm] + AMP [mitochondrion] + GTP [mitochondrion] -> ADP [mitochondrion] + GDP [mitochondrion] | several | 2.7.4.10 | YALI0F26521g | -
adenylate kinase (GTP) (reversible) | 0.282895 prot_Q6C0A1 [cytoplasm] + ADP [mitochondrion] + GDP [mitochondrion] -> AMP [mitochondrion] + GTP [mitochondrion] | several | 2.7.4.10 | YALI0F26521g | -
Ap4A hydrolase (reversible) | 1.43722 prot_B5FVG6 + 2 ADP + 2 H+ -> H2O + P(1),P(4)-bis(5'-adenosyl) tetraphosphate | cytoplasm | 3.6.1.29 | YALI0E32736g | -
Ap4A hydrolase | 1.39347 prot_B5FVG6 + H2O + P(1),P(4)-bis(5'-adenosyl) tetraphosphate -> 2 ADP + 2 H+ | cytoplasm | 3.6.1.29 | YALI0E32736g | -
ATP adenylyltransferase | 0.106713 prot_Q6BZW6 + ADP + ATP + H+ -> P(1),P(4)-bis(5'-adenosyl) tetraphosphate + phosphate | cytoplasm | 2.7.7.5, 2.7.7.53 | YALI0F30349g | -
ATPase, cytosolic | 4.87073 prot_Q6CDQ7 [cytoplasm] + ATP [cytoplasm] + H2O [cytoplasm] -> ADP [cytoplasm] + H+ [extracellular] + phosphate [cytoplasm] | several | 3.6.1.5, 3.6.3.6 | YALI0B22066g | 10409709
nucleoside diphosphatase | 0.251804 prot_Q6CBD9 + ADP + H2O -> AMP + H+ + phosphate | cytoplasm | 3.6.1.5 | YALI0C19712g | 10409709
nucleoside diphosphatase | 0.1877 prot_Q6CBD9 + GDP + H2O -> GMP + H+ + phosphate | cytoplasm | 3.6.1.5 | YALI0C19712g | 10409709
nucleoside diphosphatase | 0.240599 prot_Q6CBD9 + H2O + UDP -> H+ + phosphate + UMP | cytoplasm | 3.6.1.5 | YALI0C19712g | 10409709
nucleoside diphosphate kinase | 0.201669 prot_Q6C2B5 + ATP + dTDP -> ADP + dTTP | cytoplasm | 2.7.4.6 | YALI0F09229g | -
nucleoside diphosphate kinase | 0.00228644 prot_Q6C2B5 + ATP + GDP -> ADP + GTP | cytoplasm | 2.7.4.6 | YALI0F09229g | -
nucleoside triphosphatase | 0.240599 prot_Q6CBD9 + GTP + H2O -> GDP + H+ + phosphate | cytoplasm | 3.6.1.5 | YALI0C19712g | 10409709
nucleoside-diphosphate kinase (ATP:UDP) | 0.00228644 prot_Q6C2B5 + ATP + UDP -> ADP + UTP | cytoplasm | 2.7.4.6 | YALI0F09229g | -
nucleoside triphosphatase | 0.188244 prot_Q6CBD9 + H2O + UTP -> H+ + phosphate + UDP | cytoplasm | 3.6.1.5 | YALI0C19712g | 10409709
purine-nucleoside phosphorylase | 0.0779856 prot_Q6BZX6 + 0.0876981 prot_Q6C307 + 0.0839544 prot_Q6CES3 + nicotinamide ribose + phosphate -> alpha-D-ribose 1-phosphate + H+ + nicotinamide | cytoplasm | 2.4.2.1, 2.4.2.28, 3.2.2.3 | YALI0F03597g and YALI0B13420g and YALI0F30129g | 17482543
pyruvate kinase | 0.0678496 prot_P30614 + ADP + H+ + phosphoenolpyruvate -> ATP + pyruvate | cytoplasm | 2.7.1.40 | YALI0F09185g | 6185493
ribonucleotide reductase | 3.03266 prot_Q6CFU6 + ADP + TRX1 -> dADP + H2O + TRX1 disulphide | cytoplasm | 1.17.4.1 | YALI0B03630g | -
ribonucleotide reductase | 0.508436 prot_Q6CAF2 + ADP + TRX1 -> dADP + H2O + TRX1 disulphide | cytoplasm | 1.17.4.1 | YALI0D03333g | -
ribonucleotide reductase | 0.260271 prot_Q6BZQ3 + ADP + TRX1 -> dADP + H2O + TRX1 disulphide | cytoplasm | 1.17.4.1 | YALI0F31735g | -
ribonucleotide reductase | 3.03266 prot_Q6CFU6 [cytoplasm] + ADP [nucleus] + TRX1 [nucleus] -> dADP [nucleus] + H2O [nucleus] + TRX1 disulphide [nucleus] | several | 1.17.4.1 | YALI0B03630g | -
ribonucleotide reductase | 0.508436 prot_Q6CAF2 [cytoplasm] + ADP [nucleus] + TRX1 [nucleus] -> dADP [nucleus] + H2O [nucleus] + TRX1 disulphide [nucleus] | several | 1.17.4.1 | YALI0D03333g | -
ribonucleotide reductase | 0.260271 prot_Q6BZQ3 [cytoplasm] + ADP [nucleus] + TRX1 [nucleus] -> dADP [nucleus] + H2O [nucleus] + TRX1 disulphide [nucleus] | several | 1.17.4.1 | YALI0F31735g | -
ribonucleotide reductase | 0.994078 prot_Q6CFU6 [cytoplasm] + CDP [nucleus] + TRX1 [nucleus] -> dCDP [nucleus] + H2O [nucleus] + TRX1 disulphide [nucleus] | several | 1.17.4.1 | YALI0B03630g | -
ribonucleotide reductase | 0.416845 prot_Q6CAF2 [cytoplasm] + CDP [nucleus] + TRX1 [nucleus] -> dCDP [nucleus] + H2O [nucleus] + TRX1 disulphide [nucleus] | several | 1.17.4.1 | YALI0D03333g | -
ribonucleotide reductase | 0.213388 prot_Q6BZQ3 [cytoplasm] + CDP [nucleus] + TRX1 [nucleus] -> dCDP [nucleus] + H2O [nucleus] + TRX1 disulphide [nucleus] | several | 1.17.4.1 | YALI0F31735g | -
ribonucleotide reductase | 25.922 prot_Q6CFU6 + GDP + TRX1 -> dGDP + H2O + TRX1 disulphide | cytoplasm | 1.17.4.1 | YALI0B03630g | -
deoxyguanylate kinase (dGMP:ATP) (reversible) | 6.45808 prot_Q6CBQ9 + ADP + dGDP -> ATP + dGMP | cytoplasm | 2.7.4.8 | YALI0C16434g | -
deoxyguanylate kinase (dGMP:ATP) | 0.064179 prot_Q6CBQ9 + ATP + dGMP -> ADP + dGDP | cytoplasm | 2.7.4.8 | YALI0C16434g | -
nucleoside diphosphate kinase | 0.00228644 prot_Q6C2B5 + ATP + dGDP -> ADP + dGTP | cytoplasm | 2.7.4.6 | YALI0F09229g | -
2'-Deoxyguanosine 5'-triphosphate diphosphohydrolase | 1.80798 prot_Q6CDL9 + dGTP + H2O -> dGMP + diphosphate + H+ | cytoplasm | 3.6.1.19 | YALI0B22924g | -
ribonucleotide reductase | 0.59126 prot_Q6CAF2 + GDP + TRX1 -> dGDP + H2O + TRX1 disulphide | cytoplasm | 1.17.4.1 | YALI0D03333g | -
ribonucleotide reductase | 0.383501 prot_Q6BZQ3 + GDP + TRX1 -> dGDP + H2O + TRX1 disulphide | cytoplasm | 1.17.4.1 | YALI0F31735g | -
ribonucleotide reductase | 25.922 prot_Q6CFU6 [cytoplasm] + GDP [nucleus] + TRX1 [nucleus] -> dGDP [nucleus] + H2O [nucleus] + TRX1 disulphide [nucleus] | several | 1.17.4.1 | YALI0B03630g | -
ribonucleotide reductase | 0.59126 prot_Q6CAF2 [cytoplasm] + GDP [nucleus] + TRX1 [nucleus] -> dGDP [nucleus] + H2O [nucleus] + TRX1 disulphide [nucleus] | several | 1.17.4.1 | YALI0D03333g | -
ribonucleotide reductase | 0.383501 prot_Q6BZQ3 [cytoplasm] + GDP [nucleus] + TRX1 [nucleus] -> dGDP [nucleus] + H2O [nucleus] + TRX1 disulphide [nucleus] | several | 1.17.4.1 | YALI0F31735g | -
sulfate adenylyltransferase | 0.728985 prot_Q6CFD2 + ATP + H+ + sulphate -> 5'-adenylyl sulfate + diphosphate | cytoplasm | 2.7.7.4 | YALI0B08184g | 197388
adenylyl-sulfate kinase | 0.0722138 prot_Q6C7J1 + 5'-adenylyl sulfate + ATP -> 3'-phospho-5'-adenylyl sulfate + ADP + H+ | cytoplasm | 2.7.1.25 | YALI0E00418g | 1654509
ADP-ribose ribophosphohydrolase | ADP-ribose + 0.188603 prot_Q6C0B7 + H2O -> AMP + 2 H+ + ribose-5-phosphate | cytoplasm | 3.6.1.13 | YALI0F26125g | -
GTP diphosphohydrolase (diphosphate-forming); | 0.0847643 prot_Q6CDL9 + GTP + H2O -> diphosphate + GMP + H+ | cytoplasm | 3.6.1.19 | YALI0B22924g | -
GTP diphosphate-lyase (cyclizing; 3',5'-cyclic-GMP-forming) | 26.7104 prot_Q6CE40 + GTP + H2O -> 3',5'-cyclic GMP + diphosphate + H+ | cytoplasm | 4.6.1.1 | YALI0B18759g | -
3',5'-cyclic-nucleotide phosphodiesterase | 1.73731 prot_Q6CHK1 + 3',5'-cyclic GMP + H2O -> GMP + H+ | cytoplasm | 3.1.4.53 | YALI0A08041g | -
nucleoside diphosphatase | 154.602 prot_Q6CBD9 + CDP + H2O -> CMP + H+ + phosphate | cytoplasm | 3.6.1.5 | YALI0C19712g | -
nucleoside diphosphatase | 0.24361 prot_Q6CBD9 + H2O + IDP -> H+ + IMP + phosphate | cytoplasm | 3.6.1.5 | YALI0C19712g | -
nucleoside diphosphate kinase | 0.00228644 prot_Q6C2B5 + ATP + CDP -> ADP + CTP | cytoplasm | 2.7.4.6 | YALI0F09229g | -
nucleoside triphosphatase | 202.333 prot_Q6CBD9 + CTP + H2O -> CDP + H+ + phosphate | cytoplasm | 3.6.1.5 | YALI0C19712g | -
ribonucleotide reductase | 0.994078 prot_Q6CFU6 + CDP + TRX1 -> dCDP + H2O + TRX1 disulphide | cytoplasm | 1.17.4.1 | YALI0B03630g | -
nucleoside diphosphate kinase | 0.00228644 prot_Q6C2B5 + ATP + dCDP -> ADP + dCTP | cytoplasm | 2.7.4.6 | YALI0F09229g | -
ribonucleotide reductase | 0.416845 prot_Q6CAF2 + CDP + TRX1 -> dCDP + H2O + TRX1 disulphide | cytoplasm | 1.17.4.1 | YALI0D03333g | -
ribonucleotide reductase | 0.213388 prot_Q6BZQ3 + CDP + TRX1 -> dCDP + H2O + TRX1 disulphide | cytoplasm | 1.17.4.1 | YALI0F31735g | -
nucleoside diphosphate kinase | 0.00228644 prot_Q6C2B5 + ATP + IDP -> ADP + ITP | cytoplasm | 2.7.4.6 | YALI0F09229g | -
nucleoside triphosphatase | 0.184848 prot_Q6CBD9 + H2O + ITP -> H+ + IDP + phosphate | cytoplasm | 3.6.1.5 | YALI0C19712g | -
Inosine 5'-triphosphate pyrophosphohydrolase | 0.0797721 prot_Q6CDL9 + H2O + ITP -> diphosphate + H+ + IMP | cytoplasm | 3.6.1.19 | YALI0B22924g | -
nucleoside diphosphate kinase | 0.00228644 prot_Q6C2B5 + ATP + dIDP -> ADP + dITP | cytoplasm | 2.7.4.6 | YALI0F09229g | -
nucleoside diphosphate kinase (reversible) | 6.97881 prot_Q6C2B5 + ADP + dITP -> ATP + dIDP | cytoplasm | 2.7.4.6 | YALI0F09229g | -
2'-Deoxyinosine-5'-triphosphate pyrophosphohydrolase | 0.304455 prot_Q6CDL9 + dITP + H2O -> 2'-deoxyinosine-5-phosphate + diphosphate + H+ | cytoplasm | 3.6.1.19 | YALI0B22924g | -
nucleoside diphosphate kinase | 0.00228644 prot_Q6C2B5 + ATP + dUDP -> ADP + dUTP | cytoplasm | 2.7.4.6 | YALI0F09229g | -
nucleoside diphosphate kinase (reversible) | 0.8862 prot_Q6C2B5 + ADP + dUTP -> ATP + dUDP | cytoplasm | 2.7.4.6 | YALI0F09229g | -
phosphoglucomutase | 2.0542 prot_Q6C7B8 + D-glucose 6-phosphate -> D-glucose 1-phosphate | cytoplasm | 5.4.2.2 | YALI0E02090g | 18042468, 8119301
phosphoglucomutase (reversible) | 1.24272 prot_Q6C7B8 + D-glucose 1-phosphate -> D-glucose 6-phosphate | cytoplasm | 5.4.2.2 | YALI0E02090g | 18042468, 8119301
guanosine phosphorylase | 0.0101132 prot_Q6BZX6 [cytoplasm] + guanosine [mitochondrion] + phosphate [mitochondrion] -> alpha-D-ribose 1-phosphate [mitochondrion] + guanine [mitochondrion] | several | 2.4.2.1 | YALI0F30129g | 23670538
guanosine phosphorylase (reversible) | 0.0560707 prot_Q6BZX6 [cytoplasm] + alpha-D-ribose 1-phosphate [mitochondrion] + guanine [mitochondrion] -> guanosine [mitochondrion] + phosphate [mitochondrion] | several | 2.4.2.1 | YALI0F30129g | 23670538